A KEGG organism pathway
Organism: Endozoicomonas sp. SCSIO W0465 (Prokaryotes > Bacteria > other Gammaproteobacteria > Endozoicomonas) (part 7 of 7)
Projected from a reference pathway through KEGG orthologs, so not all of it need apply to this organism.

[Further reactions]
4a-Hydroxytetrahydrobiopterin <=> Dihydrobiopterin. 4a-Hydroxytetrahydrobiopterin <=> Dihydrobiopterin + H2O (R04734, EC 4.2.1.96). Catalysed by 4a-hydroxytetrahydrobiopterin dehydratase: MJO57_16390.
Tetrahydrobiopterin <=> 7,8-Dihydrobiopterin. Tetrahydrobiopterin + NADP+ <=> 7,8-Dihydrobiopterin + NADPH + H+ (R11765, EC 1.5.1.3). Catalysed by dihydrofolate reductase: MJO57_02160.
Reduced FMN <=> FMN. Reduced FMN + NADP+ <=> FMN + NADPH + H+ (R05706, EC 1.5.1.38). Catalysed by FMN reductase (NADPH): nfsA (MJO57_10515).
Reduced FMN <=> Prenylated FMNH2. Dimethylallyl phosphate + Reduced FMN <=> Prenylated FMNH2 + Orthophosphate (R11225, EC 2.5.1.129). Catalysed by flavin prenyltransferase: MJO57_04895.
S-(Hydroxymethyl)glutathione <=> S-Formylglutathione. S-(Hydroxymethyl)glutathione + NAD+ <=> S-Formylglutathione + NADH + H+ (R06983, EC 1.1.1.284). Catalysed by S-(hydroxymethyl)glutathione dehydrogenase / alcohol dehydrogenase: MJO57_14055.
S-Formylglutathione <=> Formate. S-Formylglutathione + H2O <=> Formate + Glutathione (R00527, EC 3.1.2.12). Catalysed by S-formylglutathione hydrolase: fghA (MJO57_14060).
Molybdoenzyme molybdenum cofactor <=> Guanylyl molybdenum cofactor. Molybdoenzyme molybdenum cofactor + GTP <=> Guanylyl molybdenum cofactor + Diphosphate (R11581, EC 2.7.7.77). Catalysed by molybdenum cofactor guanylyltransferase: MJO57_06890.
Molybdoenzyme molybdenum cofactor <=> Cytidylyl molybdenum cofactor. Molybdoenzyme molybdenum cofactor + CTP <=> Cytidylyl molybdenum cofactor + Diphosphate (R11582, EC 2.7.7.76). Catalysed by molybdenum cofactor cytidylyltransferase: MJO57_05795.
5-Oxoproline <=> L-Glutamate. ATP + 5-Oxoproline + 2 H2O <=> ADP + Orthophosphate + L-Glutamate (R00251, EC 3.5.2.9). Catalysed by 5-oxoprolinase (ATP-hydrolysing) subunit A: MJO57_26995.
Propanoate <=> Propanoyl-CoA. ATP + Propanoate + CoA <=> AMP + Diphosphate + Propanoyl-CoA (R00925, EC 6.2.1.1). Catalysed by acetyl-CoA synthetase: acs.
Propanoate <=> Propanoyl phosphate. ATP + Propanoate <=> ADP + Propanoyl phosphate (R01353, EC 2.7.2.1). Catalysed by acetate kinase: MJO57_04320.
D-Tagatose 6-phosphate <=> D-Tagatose 1,6-bisphosphate. D-Tagatose 6-phosphate + ATP <=> D-Tagatose 1,6-bisphosphate + ADP (R03236, EC 2.7.1.11). Catalysed by 6-phosphofructokinase 1: pfkA; ATP-dependent phosphofructokinase / diphosphate-dependent phosphofructokinase: MJO57_04885.
D-Tagatose 6-phosphate <=> D-Tagatose 1,6-bisphosphate. CTP + D-Tagatose 6-phosphate <=> CDP + D-Tagatose 1,6-bisphosphate (R03237, EC 2.7.1.11). Catalysed by 6-phosphofructokinase 1: pfkA.
D-Tagatose 6-phosphate <=> D-Tagatose 1,6-bisphosphate. UTP + D-Tagatose 6-phosphate <=> UDP + D-Tagatose 1,6-bisphosphate (R03238, EC 2.7.1.11). Catalysed by 6-phosphofructokinase 1: pfkA.
D-Tagatose 6-phosphate <=> D-Tagatose 1,6-bisphosphate. ITP + D-Tagatose 6-phosphate <=> IDP + D-Tagatose 1,6-bisphosphate (R03239, EC 2.7.1.11). Catalysed by 6-phosphofructokinase 1: pfkA.
myo-Inositol 4-phosphate <=> myo-Inositol. myo-Inositol 4-phosphate + H2O <=> myo-Inositol + Orthophosphate (R01186, EC 3.1.3.25). Catalysed by myo-inositol-1(or 4)-monophosphatase: MJO57_13070.
Putrescine <=> N-Acetylputrescine. Acetyl-CoA + Putrescine <=> CoA + N-Acetylputrescine (R01154, EC 2.3.1.57). Catalysed by diamine N-acetyltransferase: speG (MJO57_17485).
3,4-Dihydroxymandelaldehyde <=> 3,4-Dihydroxyphenylethyleneglycol. 3,4-Dihydroxyphenylethyleneglycol + NAD+ <=> 3,4-Dihydroxymandelaldehyde + NADH + H+ (R04880, EC 1.1.1.1). Catalysed by S-(hydroxymethyl)glutathione dehydrogenase / alcohol dehydrogenase: MJO57_14055; acetaldehyde dehydrogenase / alcohol dehydrogenase: adhE.
L-Glutamate 5-semialdehyde <=> L-Glutamate. L-Glutamate 5-semialdehyde + NAD+ + H2O <=> L-Glutamate + NADH + H+ (R00245, EC 1.2.1.88). Catalysed by RHH-type transcriptional regulator, proline utilization regulon repressor / proline dehydrogenase / delta 1-pyrroline-5-carboxylate dehydrogenase: putA.
3'-Phosphoadenylyl sulfate <=> Adenylyl sulfate. 3'-Phosphoadenylyl sulfate + H2O <=> Adenylyl sulfate + Orthophosphate (R00508, EC 3.1.3.7). Catalysed by 3'(2'), 5'-bisphosphate nucleotidase: cysQ (MJO57_27515).
Lactose <=> alpha-D-Glucose + D-Galactose. Lactose + H2O <=> alpha-D-Glucose + D-Galactose (R01678, EC 3.2.1.23). Catalysed by beta-galactosidase: MJO57_05175.
Raffinose <=> Sucrose. Raffinose + H2O <=> D-Galactose + Sucrose (R01103, EC 3.2.1.22). Catalysed by alpha-galactosidase: MJO57_05165.
Melibiose <=> D-Glucose. Melibiose + H2O <=> D-Galactose + D-Glucose (R01101, EC 3.2.1.22). Catalysed by alpha-galactosidase: MJO57_05165.
D-Gal alpha 1->6D-Gal alpha 1->6D-Glucose <=> D-Galactose. D-Gal alpha 1->6D-Gal alpha 1->6D-Glucose + H2O <=> D-Galactose + Melibiose (R05549, EC 3.2.1.22). Catalysed by alpha-galactosidase: MJO57_05165.
Raffinose <=> Stachyose. Stachyose + H2O <=> Raffinose + D-Galactose (R03634, EC 3.2.1.22). Catalysed by alpha-galactosidase: MJO57_05165.
sn-Glycerol 3-phosphate <=> Glycerone phosphate. sn-Glycerol 3-phosphate + NAD+ <=> Glycerone phosphate + NADH + H+ (R00842, EC 1.1.1.94). Catalysed by glycerol-3-phosphate dehydrogenase (NAD(P)+): MJO57_14655.
sn-Glycerol 3-phosphate <=> Glycerone phosphate. sn-Glycerol 3-phosphate + NADP+ <=> Glycerone phosphate + NADPH + H+ (R00844, EC 1.1.1.94). Catalysed by glycerol-3-phosphate dehydrogenase (NAD(P)+): MJO57_14655.
sn-Glycerol 3-phosphate <=> Glycerol. ATP + Glycerol <=> ADP + sn-Glycerol 3-phosphate (R00847, EC 2.7.1.30). Catalysed by glycerol kinase: glpK (MJO57_00265).
sn-Glycerol 3-phosphate <=> Glycerone phosphate. sn-Glycerol 3-phosphate + FAD <=> Glycerone phosphate + FADH2 (R00848, EC 1.1.5.3). Catalysed by glycerol-3-phosphate dehydrogenase: MJO57_22030.
Acylglycerone phosphate <=> O-Alkylglycerone phosphate. Acylglycerone phosphate + Long-chain alcohol <=> O-Alkylglycerone phosphate + Long-chain acid anion (R04311, EC 2.5.1.26). Catalysed by alkyldihydroxyacetonephosphate synthase: MJO57_22035.
N-Acetyl-D-glucosamine 6-phosphate <=> D-Glucosamine 6-phosphate. N-Acetyl-D-glucosamine 6-phosphate + H2O <=> D-Glucosamine 6-phosphate + Acetate (R02059, EC 3.5.1.25). Catalysed by N-acetylglucosamine-6-phosphate deacetylase: nagA (MJO57_31395).
Lactosylceramide <=> Globotriaosylceramide. H2O + Globotriaosylceramide <=> D-Galactose + Lactosylceramide (R05961, EC 3.2.1.22). Catalysed by alpha-galactosidase: MJO57_05165.
CDP-diacylglycerol <=> Phosphatidylglycerophosphate. CDP-diacylglycerol + sn-Glycerol 3-phosphate <=> CMP + Phosphatidylglycerophosphate (R01801, EC 2.7.8.5). Catalysed by CDP-diacylglycerol---glycerol-3-phosphate 3-phosphatidyltransferase: pgsA (MJO57_15605).
Phosphatidylglycerophosphate <=> Phosphatidylglycerol. Phosphatidylglycerophosphate + H2O <=> Phosphatidylglycerol + Orthophosphate (R02029, EC 3.1.3.27). Catalysed by phosphatidylglycerophosphatase A: MJO57_05045.
Cardiolipin <=> Phosphatidylglycerol. 2 Phosphatidylglycerol <=> Cardiolipin + Glycerol (R07390, EC 2.7.8.-). Catalysed by cardiolipin synthase A/B: cls (MJO57_10665).
Cardiolipin <=> Phosphatidylglycerol. Phosphatidylglycerol + Phosphatidylethanolamine <=> Cardiolipin + Ethanolamine (R11062, EC 2.7.8.-). Catalysed by cardiolipin synthase C: MJO57_09910.
D-Glucose 6-phosphate <=> D-Glucose. ATP + D-Glucose <=> ADP + D-Glucose 6-phosphate (R00299, EC 2.7.1.2). Catalysed by glucokinase: glk.
D-Glucose 6-phosphate <=> D-Fructose 6-phosphate (R00771, EC 5.3.1.9). Catalysed by glucose-6-phosphate isomerase: pgi.
Lactosylceramide <=> Glucosylceramide. Lactosylceramide + H2O <=> Glucosylceramide + D-Galactose (R03355, EC 3.2.1.23). Catalysed by beta-galactosidase: MJO57_05175.
Glutathione <=> Cys-Gly. Glutathione + H2O <=> Cys-Gly + L-Glutamate (R00494, EC 3.4.19.13). Catalysed by gamma-glutamyltranspeptidase / glutathione hydrolase: ggt (MJO57_25280).
Cys-Gly <=> Glycine + L-Cysteine. Cys-Gly + H2O <=> L-Cysteine + Glycine (R00899, EC 3.4.11.1, 3.4.11.2, 3.4.13.-). Catalysed by leucyl aminopeptidase: MJO57_16825, MJO57_29320; aminopeptidase N: pepN (MJO57_12240); dipeptidase D: MJO57_31710.
Glutathione <=> (5-L-Glutamyl)-L-amino acid. Glutathione + L-Amino acid <=> Cys-Gly + (5-L-Glutamyl)-L-amino acid (R01262, EC 2.3.2.2). Catalysed by gamma-glutamyltranspeptidase / glutathione hydrolase: ggt.
Glutathione <=> R-S-Glutathione. RX + Glutathione <=> Halide + R-S-Glutathione (R03522, EC 2.5.1.18). Catalysed by glutathione S-transferase: MJO57_29705.
R-S-Glutathione <=> R-S-Cysteinylglycine. R-S-Glutathione + H2O <=> R-S-Cysteinylglycine + L-Glutamate (R03916, EC 2.3.2.2). Catalysed by gamma-glutamyltranspeptidase / glutathione hydrolase: ggt.
R-S-Cysteinylglycine <=> S-Substituted L-cysteine. R-S-Cysteinylglycine + H2O <=> S-Substituted L-cysteine + Glycine (R04951, EC 3.4.11.1, 3.4.11.2, 3.4.13.-). Catalysed by leucyl aminopeptidase: MJO57_16825, MJO57_29320; aminopeptidase N: pepN; dipeptidase D: MJO57_31710.
Glutathione disulfide <=> Glutathione. 2 Glutathione + NADP+ <=> Glutathione disulfide + NADPH + H+ (R00115, EC 1.8.1.7). Catalysed by glutathione reductase (NADPH): gorA (MJO57_02205).
Glutathione disulfide <=> Glutathione. Hydrogen peroxide + 2 Glutathione <=> Glutathione disulfide + 2 H2O (R00274, EC 1.11.1.9). Catalysed by glutathione peroxidase: MJO57_00180.
Peptide <=> L-Proline. Peptide + H2O <=> L-Proline + Peptide (R00135, EC 3.4.11.5). Catalysed by proline iminopeptidase: pip (MJO57_25150).
Pyridoxal <=> Pyridoxal phosphate. Pyridoxal phosphate + H2O <=> Pyridoxal + Orthophosphate (R00173, EC 3.1.3.74). Catalysed by sugar-phosphatase / pyridoxal phosphatase: MJO57_22415.
4-Hydroxy-2-oxoglutarate <=> Glyoxylate. 4-Hydroxy-2-oxoglutarate <=> Pyruvate + Glyoxylate (R00470, EC 4.1.3.42). Catalysed by 2-dehydro-3-deoxyphosphogluconate aldolase / (4S)-4-hydroxy-2-oxoglutarate aldolase: MJO57_22620.
L-Asparagine <=> L-Aspartate. L-Asparagine + H2O <=> L-Aspartate + Ammonia (R00485, EC 3.5.1.1). Catalysed by L-asparaginase: ansA (MJO57_13355).
L-Asparagine <=> L-Aspartate. ATP + L-Aspartate + L-Glutamine + H2O <=> AMP + Diphosphate + L-Asparagine + L-Glutamate (R00578, EC 6.3.5.4). Catalysed by asparagine synthase (glutamine-hydrolysing): asnB (MJO57_15375).
ITP <=> IDP. ITP + H2O <=> IDP + Orthophosphate (R00719, EC 3.6.1.73). Catalysed by inosine/xanthosine triphosphatase: MJO57_08330.
ITP <=> IMP. ITP + H2O <=> IMP + Diphosphate (R00720, EC 3.6.1.66). Catalysed by XTP/dITP diphosphohydrolase: rdgB; nucleoside triphosphate diphosphatase: mazG.
ITP <=> IDP. ATP + IDP <=> ADP + ITP (R00722, EC 2.7.4.6). Catalysed by nucleoside-diphosphate kinase: ndk.
Ethanol <=> Acetaldehyde. Ethanol + NADP+ <=> Acetaldehyde + NADPH + H+ (R00746, EC 1.1.1.2). Catalysed by alcohol/geraniol dehydrogenase (NADP+): MJO57_22055.
Ethanol <=> Acetaldehyde. Ethanol + NAD+ <=> Acetaldehyde + NADH + H+ (R00754, EC 1.1.1.1). Catalysed by S-(hydroxymethyl)glutathione dehydrogenase / alcohol dehydrogenase: MJO57_14055; acetaldehyde dehydrogenase / alcohol dehydrogenase: adhE.
D-Ribose <=> D-Ribose 5-phosphate. ATP + D-Ribose <=> ADP + D-Ribose 5-phosphate (R01051, EC 2.7.1.15). Catalysed by ribokinase: rbsK (MJO57_06160).
ADP-ribose <=> D-Ribose 5-phosphate. ADP-ribose + H2O <=> AMP + D-Ribose 5-phosphate (R01054, EC 3.6.1.13, 3.6.1.-). Catalysed by ADP-ribose diphosphatase: MJO57_01150.
Butanal <=> Butanoyl-CoA. Butanal + CoA + NAD+ <=> Butanoyl-CoA + NADH + H+ (R01172, EC 1.2.1.10). Catalysed by acetaldehyde dehydrogenase / alcohol dehydrogenase: adhE.
Cob(I)alamin <=> Cobamide coenzyme. ATP + Cob(I)alamin <=> Triphosphate + Cobamide coenzyme (R01492, EC 2.5.1.17). Catalysed by cob(I)alamin adenosyltransferase: MJO57_25275.
Deoxycytidine <=> dCMP. dCMP + H2O <=> Deoxycytidine + Orthophosphate (R01664, EC 3.1.3.5). Catalysed by 5'/3'-nucleotidase: surE; 5'-nucleotidase / UDP-sugar diphosphatase: MJO57_29600.
Butanoic acid <=> Butanoyl-CoA. Butanoyl-CoA + Acetate <=> Butanoic acid + Acetyl-CoA (R01179, EC 2.8.3.8). Catalysed by acetate CoA/acetoacetate CoA-transferase alpha subunit: MJO57_30015.
Pyridoxal <=> Pyridoxamine. Pyridoxamine + H2O + Oxygen <=> Pyridoxal + Ammonia + Hydrogen peroxide (R01710, EC 1.4.3.5). Catalysed by pyridoxamine 5'-phosphate oxidase: pdxH.
Pyridoxal <=> Pyridoxine. Pyridoxine + Oxygen <=> Pyridoxal + Hydrogen peroxide (R01711, EC 1.4.3.5). Catalysed by pyridoxamine 5'-phosphate oxidase: pdxH.
(R)-S-Lactoylglutathione <=> (R)-Lactate. (R)-S-Lactoylglutathione + H2O <=> Glutathione + (R)-Lactate (R01736, EC 3.1.2.6). Catalysed by hydroxyacylglutathione hydrolase: MJO57_04355, gloB (MJO57_15765).
D-Glucosamine <=> D-Glucosamine 6-phosphate. ATP + D-Glucosamine <=> ADP + D-Glucosamine 6-phosphate (R01961, EC 2.7.1.8). Catalysed by glucosamine kinase: MJO57_02615, MJO57_08625.
Nicotinamide-beta-riboside <=> Nicotinamide. Nicotinamide-beta-riboside + Orthophosphate <=> Nicotinamide + alpha-D-Ribose 1-phosphate (R02294, EC 2.4.2.1). Catalysed by purine-nucleoside phosphorylase: deoD.
Nicotinamide-beta-riboside <=> Nicotinamide D-ribonucleotide. Nicotinamide D-ribonucleotide + H2O <=> Nicotinamide-beta-riboside + Orthophosphate (R02323, EC 3.1.3.5). Catalysed by 5'/3'-nucleotidase: surE; 5'-nucleotidase / UDP-sugar diphosphatase: MJO57_29600.
Nicotinamide D-ribonucleotide <=> NAD+. NAD+ + H2O <=> AMP + Nicotinamide D-ribonucleotide (R00103, EC 3.6.1.22, 3.6.1.9). Catalysed by NAD+ diphosphatase: nudC; nucleoside triphosphate diphosphatase: mazG.
Nicotinamide D-ribonucleotide <=> NAD+. ATP + Nicotinamide D-ribonucleotide <=> Diphosphate + NAD+ (R00137, EC 2.7.7.18). Catalysed by nicotinate-nucleotide adenylyltransferase: MJO57_01155.
Nicotinamide D-ribonucleotide <=> Nicotinate D-ribonucleotide. Nicotinamide D-ribonucleotide + H2O <=> Nicotinate D-ribonucleotide + Ammonia (R02322, EC 3.5.1.42). Catalysed by nicotinamide-nucleotide amidase: MJO57_11865.
Deoxycytidine <=> Deoxyuridine. Deoxycytidine + H2O <=> Deoxyuridine + Ammonia (R02485, EC 3.5.4.5). Catalysed by cytidine deaminase: cdd.
Deoxyuridine <=> dUMP. ATP + Deoxyuridine <=> ADP + dUMP (R02099, EC 2.7.1.21). Catalysed by thymidine kinase: MJO57_19035.
Deoxyuridine <=> dUMP. dUMP + H2O <=> Deoxyuridine + Orthophosphate (R02102, EC 3.1.3.5). Catalysed by 5'/3'-nucleotidase: surE; 5'-nucleotidase / UDP-sugar diphosphatase: MJO57_29600.
Deoxyuridine <=> Uracil. Deoxyuridine + Orthophosphate <=> Uracil + 2-Deoxy-D-ribose 1-phosphate (R02484, EC 2.4.2.3, 2.4.2.4, 2.4.2.1). Catalysed by uridine phosphorylase: udp; thymidine phosphorylase: deoA; purine-nucleoside phosphorylase: deoD.
(R)-S-Lactoylglutathione <=> Methylglyoxal. (R)-S-Lactoylglutathione <=> Glutathione + Methylglyoxal (R02530, EC 4.4.1.5). Catalysed by lactoylglutathione lyase: gloA (MJO57_20605).
beta-D-Fructose 6-phosphate <=> alpha-D-Glucose 6-phosphate. alpha-D-Glucose 6-phosphate <=> beta-D-Fructose 6-phosphate (R02740, EC 5.3.1.9). Catalysed by glucose-6-phosphate isomerase: pgi.
2-Deoxy-D-ribose 1-phosphate <=> 2-Deoxy-D-ribose 5-phosphate (R02749, EC 5.4.2.7). Catalysed by phosphopentomutase: MJO57_29625.
2-Deoxy-D-ribose 5-phosphate <=> D-Glyceraldehyde 3-phosphate. 2-Deoxy-D-ribose 5-phosphate <=> D-Glyceraldehyde 3-phosphate + Acetaldehyde (R01066, EC 4.1.2.4). Catalysed by deoxyribose-phosphate aldolase: deoC (MJO57_29640).
2-Deoxy-D-ribose 5-phosphate <=> Deoxyribose. 2-Deoxy-D-ribose 5-phosphate + ADP <=> Deoxyribose + ATP (R02750, EC 2.7.1.15). Catalysed by ribokinase: rbsK.
3-Oxoacyl-[acyl-carrier protein] <=> (3R)-3-Hydroxyacyl-[acyl-carrier protein]. (3R)-3-Hydroxyacyl-[acyl-carrier protein] + NADP+ <=> 3-Oxoacyl-[acyl-carrier protein] + NADPH + H+ (R02767, EC 1.1.1.100). Catalysed by 3-oxoacyl-[acyl-carrier protein] reductase: MJO57_04935, fabG, MJO57_26510.
(3R)-3-Hydroxyacyl-[acyl-carrier protein] <=> trans-2,3-Dehydroacyl-[acyl-carrier protein]. (3R)-3-Hydroxyacyl-[acyl-carrier protein] <=> trans-2,3-Dehydroacyl-[acyl-carrier protein] + H2O (R10208, EC 4.2.1.59). Catalysed by 3-hydroxyacyl-[acyl-carrier protein] dehydratase / trans-2-decenoyl-[acyl-carrier protein] isomerase: fabA; 3-hydroxyacyl-[acyl-carrier-protein] dehydratase: fabZ.
UDP-N-acetylmuramoyl-L-alanine <=> UDP-N-acetylmuramoyl-L-alanyl-D-glutamate. ATP + UDP-N-acetylmuramoyl-L-alanine + D-Glutamate <=> ADP + Orthophosphate + UDP-N-acetylmuramoyl-L-alanyl-D-glutamate (R02783, EC 6.3.2.9). Catalysed by UDP-N-acetylmuramoylalanine--D-glutamate ligase: murD (MJO57_22520).
UDP-N-acetylmuramoyl-L-alanyl-gamma-D-glutamyl-L-lysine <=> UDPMurNAc(oyl-L-Ala-D-gamma-Glu-L-Lys-D-Ala-D-Ala). ATP + UDP-N-acetylmuramoyl-L-alanyl-gamma-D-glutamyl-L-lysine + D-Alanyl-D-alanine <=> ADP + Orthophosphate + UDPMurNAc(oyl-L-Ala-D-gamma-Glu-L-Lys-D-Ala-D-Ala) (R04573, EC 6.3.2.10). Catalysed by UDP-N-acetylmuramoyl-tripeptide--D-alanyl-D-alanine ligase: MJO57_22530.
UDPMurNAc(oyl-L-Ala-D-gamma-Glu-L-Lys-D-Ala-D-Ala) <=> MurAc(oyl-L-Ala-D-gamma-Glu-L-Lys-D-Ala-D-Ala)-diphospho-undecaprenol. UDPMurNAc(oyl-L-Ala-D-gamma-Glu-L-Lys-D-Ala-D-Ala) + di-trans,poly-cis-Undecaprenyl phosphate <=> UMP + MurAc(oyl-L-Ala-D-gamma-Glu-L-Lys-D-Ala-D-Ala)-diphospho-undecaprenol (R05629, EC 2.7.8.13). Catalysed by phospho-N-acetylmuramoyl-pentapeptide-transferase: mraY.
MurAc(oyl-L-Ala-D-gamma-Glu-L-Lys-D-Ala-D-Ala)-diphospho-undecaprenol <=> Undecaprenyl-diphospho-N-acetylmuramoyl-(N-acetylglucosamine)-L-alanyl-gamma-D-glutamyl-L-lysyl-D-alanyl-D-alanine. MurAc(oyl-L-Ala-D-gamma-Glu-L-Lys-D-Ala-D-Ala)-diphospho-undecaprenol + UDP-N-acetyl-alpha-D-glucosamine <=> Undecaprenyl-diphospho-N-acetylmuramoyl-(N-acetylglucosamine)-L-alanyl-gamma-D-glutamyl-L-lysyl-D-alanyl-D-alanine + UDP (R05662, EC 2.4.1.227). Catalysed by UDP-N-acetylglucosamine--N-acetylmuramyl-(pentapeptide) pyrophosphoryl-undecaprenol N-acetylglucosamine transferase: murG.
XTP <=> Xanthosine 5'-phosphate. XTP + H2O <=> Xanthosine 5'-phosphate + Diphosphate (R02720, EC 3.6.1.66). Catalysed by XTP/dITP diphosphohydrolase: rdgB.
Pantetheine <=> Pantetheine 4'-phosphate. ATP + Pantetheine <=> ADP + Pantetheine 4'-phosphate (R02971, EC 2.7.1.33). Catalysed by type III pantothenate kinase: MJO57_06205.
3-Mercaptolactate <=> Mercaptopyruvate. 3-Mercaptolactate + NAD+ <=> Mercaptopyruvate + NADH + H+ (R03104, EC 1.1.1.27). Catalysed by L-lactate dehydrogenase: MJO57_10045.
N-Formyl-L-aspartate <=> L-Aspartate. N-Formyl-L-aspartate + H2O <=> Formate + L-Aspartate (R00526, EC 3.5.1.15). Catalysed by aspartoacylase: MJO57_06715.
UDP-N-acetylmuramoyl-L-alanine <=> UDP-N-acetylmuramate. ATP + UDP-N-acetylmuramate + L-Alanine <=> ADP + Orthophosphate + UDP-N-acetylmuramoyl-L-alanine (R03193, EC 6.3.2.8). Catalysed by UDP-N-acetylmuramate--alanine ligase: murC (MJO57_22505).
3'-AMP <=> Adenosine. 3'-AMP + H2O <=> Adenosine + Orthophosphate (R01562, EC 3.1.3.6). Catalysed by 5'/3'-nucleotidase: surE.
3'-UMP <=> Uridine. 3'-UMP + H2O <=> Uridine + Orthophosphate (R01877, EC 3.1.3.6). Catalysed by 5'/3'-nucleotidase: surE.
Carbamate <=> Carbamoyl phosphate. ATP + Carbamate <=> ADP + Carbamoyl phosphate (R01395, EC 6.3.5.5). Catalysed by carbamoyl-phosphate synthase large subunit: carB; carbamoyl-phosphate synthase small subunit: carA.
L-Selenocysteine <=> L-Alanine + Hydrogen selenide. L-Selenocysteine + Reduced acceptor <=> Hydrogen selenide + L-Alanine + Acceptor (R03599, EC 4.4.1.16). Catalysed by cysteine desulfurase / selenocysteine lyase: MJO57_07360.
Hydrogen selenide <=> Selenophosphoric acid. ATP + Hydrogen selenide + H2O <=> AMP + Selenophosphoric acid + Orthophosphate (R03595, EC 2.7.9.3). Catalysed by selenide, water dikinase: selD (MJO57_07460), selD (MJO57_09085).
Glutaminyl-tRNA <=> L-Glutamine. ATP + L-Glutamine + tRNA(Gln) <=> AMP + Diphosphate + Glutaminyl-tRNA (R03652, EC 6.1.1.18). Catalysed by glutaminyl-tRNA synthetase: MJO57_17400.
Glutaminyl-tRNA <=> L-Glutamyl-tRNA(Gln). Glutaminyl-tRNA + L-Glutamate + Orthophosphate + ADP <=> L-Glutamyl-tRNA(Gln) + L-Glutamine + ATP + H2O (R03905, EC 6.3.5.7). Catalysed by aspartyl-tRNA(Asn)/glutamyl-tRNA(Gln) amidotransferase subunit A: gatA (MJO57_23490); aspartyl-tRNA(Asn)/glutamyl-tRNA(Gln) amidotransferase subunit B: gatB (MJO57_23495); aspartyl-tRNA(Asn)/glutamyl-tRNA(Gln) amidotransferase subunit C: gatC (MJO57_23485).
3'-CMP <=> Cytidine. 3'-CMP + H2O <=> Cytidine + Orthophosphate (R02370, EC 3.1.3.6). Catalysed by 5'/3'-nucleotidase: surE.
3-Hydroxyisovaleryl-CoA <=> 3-Methylcrotonyl-CoA. 3-Hydroxyisovaleryl-CoA <=> 3-Methylcrotonyl-CoA + H2O (R04137, EC 4.2.1.17). Catalysed by 3-hydroxyacyl-CoA dehydrogenase / enoyl-CoA hydratase / 3-hydroxybutyryl-CoA epimerase / enoyl-CoA isomerase: fadB.
alpha-D-Galactosyl-(1->4)-beta-D-galactosyl-(1->4)-beta-D-glucosyl-(1<->1)-ceramide <=> Lactosylceramide. alpha-D-Galactosyl-(1->4)-beta-D-galactosyl-(1->4)-beta-D-glucosyl-(1<->1)-ceramide + H2O <=> D-Galactose + Lactosylceramide (R03618, EC 3.2.1.22). Catalysed by alpha-galactosidase: MJO57_05165.
(2S,3S)-3-Hydroxy-2-methylbutanoyl-CoA <=> 2-Methylacetoacetyl-CoA. (2S,3S)-3-Hydroxy-2-methylbutanoyl-CoA + NAD+ <=> 2-Methylacetoacetyl-CoA + NADH + H+ (R04203, EC 1.1.1.35). Catalysed by 3-hydroxyacyl-CoA dehydrogenase / enoyl-CoA hydratase / 3-hydroxybutyryl-CoA epimerase / enoyl-CoA isomerase: fadB.
(2S,3S)-3-Hydroxy-2-methylbutanoyl-CoA <=> 2-Methylbut-2-enoyl-CoA. (2S,3S)-3-Hydroxy-2-methylbutanoyl-CoA <=> 2-Methylbut-2-enoyl-CoA + H2O (R04204, EC 4.2.1.17). Catalysed by 3-hydroxyacyl-CoA dehydrogenase / enoyl-CoA hydratase / 3-hydroxybutyryl-CoA epimerase / enoyl-CoA isomerase: fadB.
L-Selenocystathionine <=> Selenohomocysteine. L-Selenocystathionine + H2O <=> Selenohomocysteine + Ammonia + Pyruvate (R04941, EC 4.4.1.13). Catalysed by cysteine-S-conjugate beta-lyase: MJO57_10885.
Selenohomocysteine <=> L-Selenomethionine. Selenohomocysteine + 5-Methyltetrahydropteroyltri-L-glutamate <=> L-Selenomethionine + Tetrahydropteroyltri-L-glutamate (R09365, EC 2.1.1.13, 2.1.1.14). Catalysed by 5-methyltetrahydrofolate--homocysteine methyltransferase: metH; 5-methyltetrahydropteroyltriglutamate--homocysteine methyltransferase: metE.
L-Selenomethionine <=> Selenomethionyl-tRNA(Met). ATP + L-Selenomethionine + tRNA(Met) <=> AMP + Diphosphate + Selenomethionyl-tRNA(Met) (R04773, EC 6.1.1.10). Catalysed by methionyl-tRNA synthetase: metG (MJO57_10305).
Guanosine 3'-phosphate <=> Guanosine. Guanosine 3'-phosphate + H2O <=> Guanosine + Orthophosphate (R02148, EC 3.1.3.6). Catalysed by 5'/3'-nucleotidase: surE.
trans-3-Chloroallyl aldehyde <=> trans-3-Chloro-2-propene-1-ol. trans-3-Chloro-2-propene-1-ol + NAD+ <=> trans-3-Chloroallyl aldehyde + NADH + H+ (R05233, EC 1.1.1.1). Catalysed by S-(hydroxymethyl)glutathione dehydrogenase / alcohol dehydrogenase: MJO57_14055; acetaldehyde dehydrogenase / alcohol dehydrogenase: adhE.
cis-3-Chloroallyl aldehyde <=> cis-3-Chloro-2-propene-1-ol. cis-3-Chloro-2-propene-1-ol + NAD+ <=> cis-3-Chloroallyl aldehyde + NADH + H+ (R05234, EC 1.1.1.1). Catalysed by S-(hydroxymethyl)glutathione dehydrogenase / alcohol dehydrogenase: MJO57_14055; acetaldehyde dehydrogenase / alcohol dehydrogenase: adhE.
(S)-2-Aminobutanoate <=> 2-Oxobutanoate. (S)-2-Aminobutanoate + 2-Oxoglutarate <=> 2-Oxobutanoate + L-Glutamate (R10991, EC 2.6.1.42). Catalysed by branched-chain amino acid aminotransferase: MJO57_31690.
(S)-2-Aminobutanoate <=> gamma-L-Glutamyl-L-2-aminobutyrate. ATP + L-Glutamate + (S)-2-Aminobutanoate <=> ADP + Orthophosphate + gamma-L-Glutamyl-L-2-aminobutyrate (R10993, EC 6.3.2.2). Catalysed by glutamate---cysteine ligase: gshA.
gamma-L-Glutamyl-L-2-aminobutyrate <=> Ophthalmate. ATP + gamma-L-Glutamyl-L-2-aminobutyrate + Glycine <=> ADP + Orthophosphate + Ophthalmate (R10994, EC 6.3.2.3). Catalysed by glutathione synthase: MJO57_23435, gshB.
H. pylori KDO2-lipid IVA <=> Stearoyl-KDO2-lipid IVA. Octadecanoyl-[acyl-carrier protein] + H. pylori KDO2-lipid IVA <=> Stearoyl-KDO2-lipid IVA + Acyl-carrier protein (R12193, EC 2.3.1.-). Catalysed by Kdo2-lipid IVA lauroyltransferase/acyltransferase: lpxL, MJO57_31680.
Acyl-[acyl-carrier protein] <=> Acyl phosphate. Acyl-[acyl-carrier protein] + Orthophosphate <=> Acyl phosphate + Acyl-carrier protein (R12240, EC 2.3.1.274). Catalysed by phosphate acyltransferase: plsX (MJO57_19860).
Acyl-[acyl-carrier protein] + Malonyl-[acyl-carrier protein] <=> 3-Oxoacyl-[acyl-carrier protein] + CO2 + Acyl-carrier protein (R02768, EC 2.3.1.179, 2.3.1.41). Catalysed by 3-oxoacyl-[acyl-carrier-protein] synthase I: fabB; 3-oxoacyl-[acyl-carrier-protein] synthase II: fabF.

[Other genes on the map]
ccoN (MJO57_22990): cytochrome-c oxidase, cbb3-type subunit I [K00404; EC 7.1.1.9]
ccoO (MJO57_22985): cytochrome-c oxidase, cbb3-type subunit II [K00405]
ccoP (MJO57_22975): cytochrome-c oxidase, cbb3-type subunit III [K00406]
MJO57_22980: cbb3-type cytochrome c oxidase subunit 3 [K00407]
petA (MJO57_26610): ubiquinol-cytochrome c reductase iron-sulfur subunit [K00411; EC 7.1.1.8]
MJO57_26615: cytochrome b N-terminal domain-containing protein [K00412]
MJO57_26620: cytochrome c1 [K00413]
cydX (MJO57_17940): cytochrome bd-I oxidase subunit CydX [K00424; EC 7.1.1.7]
atpB (MJO57_30125): F0F1 ATP synthase subunit A [K02108]
MJO57_30115: F0F1 ATP synthase subunit B [K02109]
atpE (MJO57_30120): F0F1 ATP synthase subunit C [K02110]
atpA (MJO57_30105): F0F1 ATP synthase subunit alpha [K02111; EC 7.1.2.2, 7.2.2.1]
atpD (MJO57_30095): F0F1 ATP synthase subunit beta [K02112; EC 7.1.2.2, 7.2.2.1]
MJO57_30110: F0F1 ATP synthase subunit delta [K02113]
MJO57_30090: F0F1 ATP synthase subunit epsilon [K02114]
atpG (MJO57_30100): F0F1 ATP synthase subunit gamma [K02115]
MJO57_27075: V-type ATP synthase subunit A [K02117; EC 7.1.2.2, 7.2.2.1]
MJO57_27045: V-type ATP synthase subunit B [K02118]
MJO57_27050: V-type ATP synthase subunit D [K02120]
MJO57_27065: hypothetical protein [K02121]
MJO57_27055: V-type ATP synthase subunit I [K02123]
MJO57_27060: ATP synthase subunit C [K02124]
MJO57_32380: cytochrome c oxidase assembly protein [K02258]
ctaD (MJO57_32385): cytochrome c oxidase subunit I [K02274; EC 7.1.1.9]
coxB (MJO57_32390): cytochrome c oxidase subunit II [K02275; EC 7.1.1.9]
MJO57_32375: cytochrome c oxidase subunit 3 [K02276; EC 7.1.1.9]
MJO57_31390: glucosamine-6-phosphate deaminase [K02564; EC 3.5.99.6]
waaC (MJO57_31720): lipopolysaccharide heptosyltransferase I [K02841; EC 2.4.99.23]
waaF (MJO57_31715): lipopolysaccharide heptosyltransferase II [K02843; EC 2.4.99.24]
MJO57_04540: glycosyltransferase family 4 protein [K02844; EC 2.4.1.-]
rfaQ (MJO57_04505): putative lipopolysaccharide heptosyltransferase III [K02849; EC 2.4.99.25]
MJO57_22540: penicillin-binding protein 2 [K03587; EC 3.4.16.4]
MJO57_08385: NAD(P)/FAD-dependent oxidoreductase [K03885; EC 1.6.5.9]
mrcB (MJO57_30520): penicillin-binding protein 1B [K05365; EC 2.4.99.28, 3.4.16.4]
MJO57_25000: penicillin-binding protein 1A [K05366; EC 2.4.99.28, 3.4.16.4]
mrdA (MJO57_07085): penicillin-binding protein 2 [K05515; EC 3.4.16.4]
MJO57_07125: D-alanyl-D-alanine carboxypeptidase [K07258; EC 3.4.16.4]
dacB (MJO57_07335): D-alanyl-D-alanine carboxypeptidase/D-alanyl-D-alanine-endopeptidase [K07259; EC 3.4.16.4, 3.4.21.-]
MJO57_03370: C45 family peptidase [K19200]
MJO57_17130: SCP2 sterol-binding domain-containing protein [K24843]
MJO57_29350: fumarylacetoacetate hydrolase family protein [K29029; EC 5.3.2.2]

This pathway is Metabolic pathways - Endozoicomonas sp. SCSIO W0465.
KEGG pathway enw01100

[Modules complete in this genome]
Valine/isoleucine biosynthesis, pyruvate => valine / 2-oxobutanoate => isoleucine (M00019)
Serine biosynthesis, glycerate-3P => serine (M00020)
Cysteine biosynthesis, serine => cysteine (M00021)
Shikimate pathway, phosphoenolpyruvate + erythrose-4P => chorismate (M00022)
Tryptophan biosynthesis, chorismate => tryptophan (M00023)
Riboflavin biosynthesis, plants and bacteria, GTP => riboflavin/FMN/FAD (M00125)
Fumarate reductase, prokaryotes (M00150)
De novo purine biosynthesis, PRPP + glutamine => IMP (M00048)
Adenine ribonucleotide biosynthesis, IMP => ADP,ATP (M00049)
Guanine ribonucleotide biosynthesis, IMP => GDP,GTP (M00050)
De novo pyrimidine biosynthesis, glutamine (+ PRPP) => UMP (M00051)
Pyrimidine ribonucleotide biosynthesis, UMP => UDP/UTP,CDP/CTP (M00052)
Cytochrome c oxidase, cbb3-type (M00156)
Deoxyribonucleotide biosynthesis, ADP/GDP/CDP/UDP => dATP/dGTP/dCTP/dUTP (M00053)
Leucine degradation, leucine => acetoacetate + acetyl-CoA (M00036)
beta-Oxidation, acyl-CoA synthesis (M00086)
Polyamine biosynthesis, arginine => agmatine => putrescine => spermidine (M00133)
Cytochrome bd ubiquinol oxidase (M00153)
Succinate dehydrogenase, prokaryotes (M00149)
Citrate cycle, first carbon oxidation, oxaloacetate => 2-oxoglutarate (M00010)
Citrate cycle, second carbon oxidation, 2-oxoglutarate => oxaloacetate (M00011)
Glyoxylate cycle (M00012)
Glycolysis, core module involving three-carbon compounds (M00002)
Gluconeogenesis, oxaloacetate => fructose-6P (M00003)
PRPP biosynthesis, ribose-5P => PRPP (M00005)
Glycolysis (Embden-Meyerhof pathway), glucose => pyruvate (M00001)
NAD biosynthesis, aspartate => quinolinate => NAD (M00115)
Menaquinone biosynthesis, chorismate (+ polyprenyl-PP) => menaquinol (M00116)
Ubiquinone biosynthesis, prokaryotes, chorismate (+ polyprenyl-PP) => ubiquinol (M00117)
Glutathione biosynthesis, glutamate => glutathione (M00118)
Pentose phosphate pathway, non-oxidative phase, fructose-6P => ribose-5P (M00007)
Citrate cycle (TCA cycle, Krebs cycle) (M00009)
Proline biosynthesis, glutamate => proline (M00015)
Threonine biosynthesis, aspartate => homoserine => threonine (M00018)
Coenzyme A biosynthesis, pantothenate => CoA (M00120)
Heme biosynthesis, plants and bacteria, glutamate => heme (M00121)
Pyridoxal phosphate biosynthesis, erythrose-4P => pyridoxal-P (M00124)
Cytochrome bc1 complex respiratory unit (M00151)
Cytochrome c oxidase, prokaryotes (M00155)
UDP-Glc biosynthesis, Glc => UDP-Glc (M00549)
Galactose degradation, Leloir pathway, galactose => alpha-D-glucose-1P (M00632)
UDP-Gal biosynthesis, Gal => UDP-Gal (M00554)
Isoleucine biosynthesis, threonine => 2-oxobutanoate => isoleucine (M00570)
F-type ATPase, prokaryotes and chloroplasts (M00157)
Phosphate acetyltransferase-acetate kinase pathway, acetyl-CoA => acetate (M00579)
Leucine biosynthesis, 2-oxoisovalerate => 2-oxoisocaproate (M00432)
Fatty acid biosynthesis, initiation (M00082)
Fatty acid biosynthesis, elongation (M00083)
CAM (Crassulacean acid metabolism), dark (M00168)
Pyruvate oxidation, pyruvate => acetyl-CoA (M00307)
Phosphatidylethanolamine (PE) biosynthesis, PA => PS => PE (M00093)
Arginine biosynthesis, ornithine => arginine (M00844)
Glycogen biosynthesis, glucose-1P => glycogen/starch (M00854)
Lipoic acid biosynthesis, plants and bacteria, octanoyl-ACP => dihydrolipoyl-E2/H (M00881)
Molybdenum cofactor biosynthesis, GTP => molybdenum cofactor (M00880)
Pyrimidine deoxyribonucleotide biosynthesis, UDP => dTTP (M00938)
Proline degradation, proline => glutamate (M00970)
Guanine ribonucleotide degradation, GMP => Urate (M00959)
UDP-GlcNAc biosynthesis, prokaryotes, Fru-6P => UDP-GlcNAc (M00909)
Adenine ribonucleotide degradation, AMP => Urate (M00958)
Ubiquinone biosynthesis, O2-independent, prokaryotes, chorismate (+ polyprenyl-PP) => ubiquinol (M00989)
UDP-MurNAc biosynthesis, Fru-6P => UDP-MurNAc (M00995)
GDP-DDmanHep biosynthesis, sedoheptulose-7P => GDP-DDmanHep (M01028)
UDP-MurNAc biosynthesis, anhMurNAc => UDP-MurNAc (M00996)
Methylcitrate cycle (M00982)
